Listeria grayi DSM 20601 (opencobra/cobratoolbox): Fatty acid oxidation
Organism: Listeria grayi DSM 20601
8 reactions and 5 genes.

1. acetyl-CoA C-acyltransferase (butanoyl-CoA) (r), EC 2.3.1.16, 2.3.1.9
   Acetyl-CoA + Butanoyl-CoA ⇌ 3-Oxohexanoyl-CoA + Coenzyme A  (cytosol)
   Genes: 525367.9.peg.1263 or 525367.9.peg.1263

2. acetyl-CoA C-acyltransferase (hexanoyl-CoA) (r), EC 2.3.1.9
   Acetyl-CoA + Hexanoyl-CoA (n-C6:0CoA) ⇌ 3-Oxooctanoyl-CoA + Coenzyme A  (cytosol)
   Genes: 525367.9.peg.1263

3. acetyl-CoA C-acyltransferase (octanoyl-CoA) (r), EC 2.3.1.16, 2.3.1.9
   Acetyl-CoA + Octanoyl-CoA (n-C8:0CoA) ⇌ 3-Oxodecanoyl-CoA + Coenzyme A  (cytosol)
   Genes: 525367.9.peg.1263

4. acetyl-CoA C-acyltransferase (decanoyl-CoA) (r), EC 2.3.1.9
   Acetyl-CoA + Decanoyl-CoA (n-C10:0CoA) ⇌ 3-Oxododecanoyl-CoA + Coenzyme A  (cytosol)
   Genes: 525367.9.peg.1263

5. acetyl-CoA C-acyltransferase (dodecanoyl-CoA) (r), EC 2.3.1.16, 2.3.1.9
   Acetyl-CoA + Dodecanoyl-CoA (n-C12:0CoA) ⇌ 3-Oxotetradecanoyl-CoA + Coenzyme A  (cytosol)
   Genes: 525367.9.peg.1263

6. acetyl-CoA C-acyltransferase (tetradecanoyl-CoA) (r), EC 2.3.1.155, 2.3.1.16, 2.3.1.9
   Acetyl-CoA + Tetradecanoyl-CoA (n-C14:0CoA) ⇌ 3-oxopalmitoyl-CoA(4-) + Coenzyme A  (cytosol)
   Genes: 525367.9.peg.1263

7. Acetyl Coenzyme A Acp Transacylase, EC 2.3.1.-, 2.3.1.179, 2.3.1.180
   acyl carrier protein + Acetyl-CoA ⇌ Acetyl-ACP + Coenzyme A  (cytosol)
   Genes: (525367.9.peg.1416 and 525367.9.peg.718) or (525367.9.peg.718 and 525367.9.peg.719)

8. Malonyl Coenzyme A-Acp Transacylase, EC 2.3.1.-, 2.3.1.0, 2.3.1.39
   acyl carrier protein + Malonyl-CoA ⇌ Coenzyme A + Malonyl-[acyl-carrier protein]  (cytosol)
   Genes: 525367.9.peg.1095